One subsystem of 794851.3 (emmamglass/PATHGENN), a genome-scale metabolic model of Helicobacter pylori Sat464: 15 reactions and 10 genes.
The model file names no subsystems; reactions are grouped by the subsystem or pathway that their identifiers have in BiGG, VMH, KEGG or MetaCyc, so a group may be only a fragment of its pathway.
Gene identifiers with a prefix, such as hmr:Hipma_0927, appear to be sequence matches in KEGG and can belong to other species.

reaction | equation | compartment | EC | gene rule | PMID
Phosphatidylcholine phosphatidohydrolase | Lecithin + H2O <-> Choline + H+ + 1,2-diacyl-sn-glycerol 3-phosphate | cytosol | 3.1.4.4 | hmr:Hipma_0927 | -
CTP:phosphatidate cytidyltransferase | CTP + 1,2-diacyl-sn-glycerol 3-phosphate <-> CDP-diacylglycerol + PPi | cytosol | 2.7.7.41 | hpt:HPSAT_01065 | -
CDPdiacylglycerol:sn-glycerol-3-phosphate 3-phosphatidyltransferase | Glycerol-3-phosphate + CDP-diacylglycerol <-> CMP + H+ + Phosphatidylglycerophosphate | cytosol | 2.7.8.5 | hpt:HPSAT_02160 | -
Phosphatidylglycerophosphate phosphohydrolase | Phosphatidylglycerophosphate + H2O <-> Phosphatidylglycerol + Phosphate | cytosol | 3.1.3.27 | hpt:HPSAT_03110 | -
cardiolipin synthase | 2 Phosphatidylglycerol <-> Glycerol + Cardiolipin | cytosol | 2.7.8.- | fne:FSDG_00540 | -
CDPdiacylglycerol phosphatidylhydrolase | H2O + CDP-diacylglycerol <-> CMP + 2 H+ + 1,2-diacyl-sn-glycerol 3-phosphate | cytosol | 3.6.1.26 | hpt:HPSAT_02375 | -
Phosphatidylethanolamine phosphatidohydrolase | Phosphatidylethanolamine + H2O <-> H+ + Aminoethanol + 1,2-diacyl-sn-glycerol 3-phosphate | cytosol | 3.1.4.4 | hmr:Hipma_0927 | -
Phsophatidyl-L-serine carboxy-lyase | H+ + ps_BS <-> CO2 + Phosphatidylethanolamine | cytosol | 4.1.1.65 | hps:HPSH_07025 or lbj:LBJ_1632 | -
Phosphatidylethanolamine 2-acylhydrolase | H2O + Phosphatidylethanolamine <-> L-2-Lysophosphatidylethanolamine + Carboxylic acid + H+ | cytosol | 3.1.1.4 | hpt:HPSAT_04265 | -
Phosphatidylserine 1-acylhydrolase | H2O + ps_BS <-> 2-Acyl-sn-glycero-3-phosphoserine + Carboxylic acid + H+ | cytosol | 3.1.1.32 | hpt:HPSAT_04265 | -
Phosphatidylethanolamine 1-acylhydrolase | H2O + Phosphatidylethanolamine <-> L-1-Lysophosphatidylethanolamine + Carboxylic acid + H+ | cytosol | 3.1.1.32 | hpt:HPSAT_04265 | -
Phosphatidylcholine 2-acylhydrolase | H2O + Lecithin <-> 2-Lysolecithin + Fatty acid + H+ | cytosol | 3.1.1.4 | hpt:HPSAT_04265 | -
Phosphatidylcholine 1-acylhydrolase | H2O + Lecithin <-> 3-Lysolecithin + H+ + Fatty acid | cytosol | 3.1.1.32 | hpt:HPSAT_04265 | -
1.1.1.8-RXN | NAD + Glycerol-3-phosphate <-> NADH + H+ + Glycerone-phosphate | cytosol | 1.1.1.8, 1.1.1.94 | hpt:HPSAT_04710 | -
Glycerol-3-Phosphate Dehydrogenase (Nad(P)+)-(Nadp) | NADP + Glycerol-3-phosphate <-> NADPH + H+ + Glycerone-phosphate | cytosol | 1.1.1.94 | hpt:HPSAT_04710 | -

Subsystem: Glycerophospholipid metabolism